One subsystem of GCA_000018045.1 (dienerlab/2026_strain_course), a genome-scale metabolic model of an organism or community that the file does not name: 23 reactions and 6 genes.

1. Succinyl-CoA:acetyl-CoA C-acyltransferase, EC 2.3.1.16, 2.3.1.9
   CoA + 3-Oxoadipyl-CoA => Acetyl-CoA + Succinyl-CoA  (cytosol)
   Genes: CP000822_1_154 or CP000822_1_3508 or CP000822_1_369 or CP000822_1_457

2. Acetyl-CoA:acetyl-CoA C-acetyltransferase, EC 2.3.1.16, 2.3.1.9
   2 Acetyl-CoA <=> CoA + Acetoacetyl-CoA  (cytosol)
   Genes: CP000822_1_154 or CP000822_1_3508 or CP000822_1_369 or CP000822_1_457

3. Acetoacetyl-CoA:acetate CoA-transferase, EC 2.8.3.9
   Acetate + Acetoacetyl-CoA <=> Acetyl-CoA + Acetoacetate  (cytosol)
   Genes: CP000822_1_459 and CP000822_1_460

4. acetyl-CoA:propanoyl-CoA 2-C-acetyltransferase, EC 2.3.1.16, 2.3.1.9
   Acetyl-CoA + Propionyl-CoA <=> CoA + 2-Methylacetoacetyl-CoA  (cytosol)
   Genes: CP000822_1_154 or CP000822_1_3508 or CP000822_1_369 or CP000822_1_457

5. butanoyl-CoA:acetyl-CoA C-butanoyltransferase, EC 2.3.1.16, 2.3.1.9
   Acetyl-CoA + Butyryl-CoA <=> CoA + 3-Oxohexanoyl-CoA  (cytosol)
   Genes: CP000822_1_154 or CP000822_1_3508 or CP000822_1_369 or CP000822_1_457

6. Octanoyl-CoA:acetyl-CoA C-acyltransferase, EC 2.3.1.16, 2.3.1.9
   Acetyl-CoA + Octanoyl-CoA <=> CoA + 3-Oxodecanoyl-CoA  (cytosol)
   Genes: CP000822_1_154 or CP000822_1_3508 or CP000822_1_369 or CP000822_1_457

7. myristoyl-CoA:acetylCoA C-myristoyltransferase, EC 2.3.1.16, 2.3.1.9
   Acetyl-CoA + Myristoyl-CoA <=> CoA + 3-Oxopalmitoyl-CoA  (cytosol)
   Genes: CP000822_1_154 or CP000822_1_3508 or CP000822_1_369 or CP000822_1_457

8. Decanoyl-CoA:acetyl-CoA C-acyltransferase, EC 2.3.1.16, 2.3.1.9
   Acetyl-CoA + Decanoyl-CoA <=> CoA + 3-Oxododecanoyl-CoA  (cytosol)
   Genes: CP000822_1_154 or CP000822_1_3508 or CP000822_1_369 or CP000822_1_457

9. Hexanoyl-CoA:acetyl-CoA C-acyltransferase, EC 2.3.1.16, 2.3.1.9
   Acetyl-CoA + Hexanoyl-CoA <=> CoA + 3-Oxooctanoyl-CoA  (cytosol)
   Genes: CP000822_1_154 or CP000822_1_3508 or CP000822_1_369 or CP000822_1_457

10. rxn03796, EC 2.3.1.16, 2.3.1.9
   CoA + Benzoyl acetyl-CoA <=> H+ + Acetyl-CoA + Benzoyl-CoA  (cytosol)
   Genes: CP000822_1_154 or CP000822_1_3508 or CP000822_1_369 or CP000822_1_457

11. Acyl-CoA:acetyl-CoA C-acyltransferase, EC 2.3.1.16, 2.3.1.9
   Acetyl-CoA + Acyl-CoA <=> CoA + 3-Oxoacyl-CoA  (cytosol)
   Genes: CP000822_1_154 or CP000822_1_3508 or CP000822_1_369 or CP000822_1_457

12. pyruvate ferredoxin oxidoreductase, EC 1.2.7.1
   H+ + CO2 + Acetyl-CoA + 2 Reducedferredoxin <=> Pyruvate + CoA + 2 Oxidizedferredoxin  (cytosol)

13. Lauroyl-CoA:acetyl-CoA C-acyltransferase, EC 2.3.1.16, 2.3.1.9
   Acetyl-CoA + Lauroyl-CoA <=> CoA + 3-Oxotetradecanoyl-CoA  (cytosol)
   Genes: CP000822_1_154 or CP000822_1_3508 or CP000822_1_369 or CP000822_1_457

14. rxn07681, EC 2.3.1.16, 2.3.1.9
   Acetyl-CoA + OPC6-CoA <=> CoA + 3-Oxo-OPC8-CoA  (cytosol)
   Genes: CP000822_1_154 or CP000822_1_3508 or CP000822_1_369 or CP000822_1_457

15. rxn07685, EC 2.3.1.16, 2.3.1.9
   Acetyl-CoA + OPC4-CoA <=> CoA + 3-Oxo-OPC6-CoA  (cytosol)
   Genes: CP000822_1_154 or CP000822_1_3508 or CP000822_1_369 or CP000822_1_457

16. rxn07689, EC 2.3.1.16, 2.3.1.9
   Acetyl-CoA + (+)-7-Isojasmonic acid CoA <=> CoA + 3-Oxo-OPC4-CoA  (cytosol)
   Genes: CP000822_1_154 or CP000822_1_3508 or CP000822_1_369 or CP000822_1_457

17. rxn07727, EC 2.3.1.16, 2.3.1.9
   Acetyl-CoA + (4Z,7Z,10Z,13Z,16Z,19Z)-Docosahexaenoyl-CoA <=> CoA + (6Z,9Z,12Z,15Z,18Z,21Z)-3-Oxotetracosahexa-6,9,12,15,18,21-enoyl-CoA  (cytosol)
   Genes: CP000822_1_154 or CP000822_1_3508 or CP000822_1_369 or CP000822_1_457

18. rxn07743, EC 2.3.1.16, 2.3.1.9
   Acetyl-CoA + (4Z,7Z,10Z,13Z,16Z)-Docosapentaenoyl-CoA <=> CoA + (6Z,9Z,12Z,15Z,18Z)-3-Oxotetracosapenta-6,9,12,15,18-enoyl-CoA  (cytosol)
   Genes: CP000822_1_154 or CP000822_1_3508 or CP000822_1_369 or CP000822_1_457

19. 7-methyl-3-oxo-6-octenoyl-CoA:acetyl-CoA C-acyltransferase, EC 2.3.1.16, 2.3.1.9
   CoA + 7-Methyl-3-oxo-6-octenoyl-CoA <=> Acetyl-CoA + 5-Methylhex-4-enoyl-CoA  (cytosol)
   Genes: CP000822_1_154 or CP000822_1_3508 or CP000822_1_369 or CP000822_1_457

20. 3-methylcrotonyl-CoA:acetyl-CoA C-acyltransferase, EC 2.3.1.16, 2.3.1.9
   CoA + 5-Methyl-3-oxo-4-hexenoyl-CoA <=> H+ + Acetyl-CoA + Dimethylacryloyl-CoA  (cytosol)
   Genes: CP000822_1_154 or CP000822_1_3508 or CP000822_1_369 or CP000822_1_457

21. Butanoyl-CoA:acetoacetate CoA-transferase, EC 2.8.3.9
   Butyryl-CoA + Acetoacetate <=> Acetoacetyl-CoA + Butyrate  (cytosol)
   Genes: CP000822_1_459 and CP000822_1_460

22. acetyl-CoA C-acyltransferase, putative / 3-ketoacyl-CoA thiolase, putative, EC 2.3.1.16, 2.3.1.9
   CoA + 3alpha,7alpha-Dihydroxy-5beta-24-oxocholestanoyl-CoA => Propionyl-CoA + Chenodeoxyglycocholoyl-CoA  (cytosol)
   Genes: CP000822_1_154 or CP000822_1_3508 or CP000822_1_369 or CP000822_1_457

23. 3-ketoacyl-CoA thiolase, EC 2.3.1.16, 2.3.1.9
   CoA + 3-Oxostearoyl-CoA => H+ + Acetyl-CoA + Palmitoyl-CoA  (cytosol)
   Genes: CP000822_1_154 or CP000822_1_3508 or CP000822_1_369 or CP000822_1_457

Subsystem: pyruvate fermentation to acetone